Vitamin B2 metabolism in Methanobrevibacter smithii ATCC 35061
Subsystem of AGORA 1.03 Methanobrevibacter smithii ATCC 35061, a genome-scale metabolic model of Methanobrevibacter smithii ATCC 35061. It holds 9 reactions and 5 genes.

- D-ribulose 5-phosphate(2-) => 3,4-dihydroxy-2-butanone 4-phosphate + Formate + H+ in the cytosol. 3,4-Dihydroxy-2-butanone-4-phosphate synthase (EC 4.1.99.12), encoded by peg.1253.
- 4-(1-D-Ribitylamino)-5-aminouracil + 3,4-dihydroxy-2-butanone 4-phosphate => 6,7-Dimethyl-8-(1-D-ribityl)lumazine + 2 H2O + phosphate in the cytosol. riboflavin synthase (EC 2.5.1.78, 2.5.1.9), encoded by peg.1293.
- 2 6,7-Dimethyl-8-(1-D-ribityl)lumazine => 4-(1-D-Ribitylamino)-5-aminouracil + Riboflavin in the cytosol. riboflavin synthase (EC 2.5.1.9), encoded by peg.1612.
- ATP + Riboflavin => ADP + FMN + H+ in the cytosol. Riboflavin Kinase (EC 2.7.1.26), no gene assigned.
- ATP + FMN + H+ => FAD + Diphosphate in the cytosol. FMN Adenylyltransferase (EC 2.7.7.2), no gene assigned.
- GTP + 3 H2O => 2,5-Diamino-6-hydroxy-4-(5-phosphoribosylamino)-pyrimidine + Formate + 2 H+ + Diphosphate in the cytosol. GTP cyclohydrolase II, no gene assigned.
- 2,5-Diamino-6-hydroxy-4-(5-phosphoribosylamino)-pyrimidine + H2O + H+ => 5-Amino-6-(5-phosphoribosylamino)uracil + Ammonium in the cytosol. diaminohydroxyphosphoribosylaminopyrimidine deaminase, encoded by (peg.66) or (peg.483).
- 5-Amino-6-(5-phosphoribosylamino)uracil + H+ + NADPH => 5-Amino-6-(5-phosphoribitylamino)uracil + NADP+ in the cytosol. 5-amino-6-(5-phosphoribosylamino)uracil reductase (EC 1.1.1.193), encoded by peg.66.
- 5-Amino-6-(5-phosphoribitylamino)uracil + H2O => 4-(1-D-Ribitylamino)-5-aminouracil + phosphate in the cytosol. pyrimidine phosphatase (EC 3.1.3.-, 3.1.3.104), no gene assigned.

Genes: peg.66, peg.1253, peg.483, peg.1293, peg.1612